A KEGG organism pathway
Organism: Nocardia farcinica NCTC11134 (Prokaryotes > Bacteria > Actinomycetota > Nocardia)
Projected from a reference pathway through KEGG orthologs, so not all of it need apply to this organism.
Only part of this genome's gene assignments is listed here.

Reaction sequence 1
(1) Propanoyl-CoA => (S)-Methylmalonyl-CoA. ATP + Propanoyl-CoA + HCO3- <=> ADP + Orthophosphate + (S)-Methylmalonyl-CoA (R01859, EC 6.4.1.3). Catalysed by acetyl-CoA/propionyl-CoA/long-chain acyl-CoA carboxylase, biotin carboxylase, biotin carboxyl carrier protein: accA1_1 (ERS450000_03127); acetyl-CoA/propionyl-CoA carboxylase carboxyl transferase subunit: accD5_2 (ERS450000_02542); propionyl-CoA/long-chain acyl-CoA carboxylase carboxyl transferase subunit: accD5_3 (ERS450000_03122).
(2) (S)-Methylmalonyl-CoA <=> (R)-Methylmalonyl-CoA. (R)-Methylmalonyl-CoA <=> (S)-Methylmalonyl-CoA (R02765, EC 5.1.99.1). Catalysed by methylmalonyl-CoA/ethylmalonyl-CoA epimerase: ERS450000_03037.
(3) (R)-Methylmalonyl-CoA <=> Succinyl-CoA (R00833, EC 5.4.99.2). Catalysed by methylmalonyl-CoA mutase: mutA (ERS450000_00581), mutB (ERS450000_00582).

Further reactions
Propanoyl-CoA <=> Propenoyl-CoA. Propanoyl-CoA + Oxygen <=> Propenoyl-CoA + Hydrogen peroxide (R12356, EC 1.3.3.6). Catalysed by acyl-CoA oxidase: ERS450000_01619.
Propenoyl-CoA <=> 3-Hydroxypropionyl-CoA. 3-Hydroxypropionyl-CoA <=> Propenoyl-CoA + H2O (R03045, EC 4.2.1.17). Catalysed by enoyl-CoA hydratase: ERS450000_00673, echA8_8 (ERS450000_03074), ERS450000_05626; 3-hydroxyacyl-CoA dehydrogenase / enoyl-CoA hydratase / 3-hydroxybutyryl-CoA epimerase: fadB_2 (ERS450000_03958).
3-Oxopropanoate => Acetyl-CoA. 3-Oxopropanoate + CoA + NAD+ <=> Acetyl-CoA + CO2 + NADH + H+ (R00705, EC 1.2.1.18, 1.2.1.27). Catalysed by malonate-semialdehyde dehydrogenase (acetylating) / methylmalonate-semialdehyde dehydrogenase: mmsA (ERS450000_03078).
3-Oxopropanoate => Acetyl-CoA. 3-Oxopropanoate + CoA + NADP+ <=> Acetyl-CoA + CO2 + NADPH + H+ (R00706, EC 1.2.1.18). Catalysed by malonate-semialdehyde dehydrogenase (acetylating) / methylmalonate-semialdehyde dehydrogenase: mmsA.
Oxaloacetate + Propanoyl-CoA <=> 2-Methylcitrate. 2-Methylcitrate + CoA <=> Propanoyl-CoA + Oxaloacetate + H2O (R00931, EC 2.3.3.5). Catalysed by 2-methylcitrate synthase: gltA (ERS450000_04900).
2-Methylcitrate => (Z)-But-2-ene-1,2,3-tricarboxylate. 2-Methylcitrate <=> (Z)-But-2-ene-1,2,3-tricarboxylate + H2O (R04424, EC 4.2.1.79). Catalysed by 2-methylcitrate dehydratase: prpD (ERS450000_04898).
(Z)-But-2-ene-1,2,3-tricarboxylate <=> (2S,3R)-3-Hydroxybutane-1,2,3-tricarboxylate. (2S,3R)-3-Hydroxybutane-1,2,3-tricarboxylate <=> (Z)-But-2-ene-1,2,3-tricarboxylate + H2O (R04425, EC 4.2.1.99). Catalysed by aconitate hydratase A / 2-methylisocitrate dehydratase: acnA (ERS450000_00565).
(2S,3R)-3-Hydroxybutane-1,2,3-tricarboxylate <=> Succinate. (2S,3R)-3-Hydroxybutane-1,2,3-tricarboxylate <=> Pyruvate + Succinate (R00409, EC 4.1.3.30). Catalysed by isocitrate/methylisocitrate lyase: aceA (ERS450000_04652); methylisocitrate lyase: prpB (ERS450000_04899).
Propanoyl-CoA <=> Propionyladenylate. Propionyladenylate + CoA <=> AMP + Propanoyl-CoA (R00926, EC 6.2.1.1, 6.2.1.17). Catalysed by acetyl-CoA synthetase: hcl_1 (ERS450000_01695), acsA_2 (ERS450000_02321), acsA_3 (ERS450000_03893), acs_2 (ERS450000_05763); propionyl-CoA synthetase: acs_1 (ERS450000_03444).
Propionyladenylate <=> Propanoate. ATP + Propanoate <=> Diphosphate + Propionyladenylate (R01354, EC 6.2.1.1, 6.2.1.17). Catalysed by acetyl-CoA synthetase: hcl_1, acsA_2, acsA_3, acs_2; propionyl-CoA synthetase: acs_1.
Propanoyl phosphate <=> Propanoyl-CoA. Propanoyl-CoA + Orthophosphate <=> Propanoyl phosphate + CoA (R00921, EC 2.3.1.8). Catalysed by phosphate acetyltransferase: pta (ERS450000_04525).
Thiamin diphosphate + 2-Oxobutanoate => 2-(alpha-Hydroxypropyl)thiamine diphosphate. 2-Oxobutanoate + Thiamin diphosphate <=> 2-(alpha-Hydroxypropyl)thiamine diphosphate + CO2 (R10996, EC 1.2.4.4). Catalysed by 2-oxoisovalerate dehydrogenase E1 component subunit alpha: pdhA (ERS450000_03095); 2-oxoisovalerate dehydrogenase E1 component subunit beta: bkdA2 (ERS450000_03094); 2-oxoisovalerate dehydrogenase E1 component: pdhB (ERS450000_00478).
2-(alpha-Hydroxypropyl)thiamine diphosphate + Enzyme N6-(lipoyl)lysine <=> Enzyme N6-(S-propyldihydrolipoyl)lysine + Thiamin diphosphate (R10997, EC 1.2.4.4). Catalysed by 2-oxoisovalerate dehydrogenase E1 component subunit alpha: pdhA; 2-oxoisovalerate dehydrogenase E1 component subunit beta: bkdA2; 2-oxoisovalerate dehydrogenase E1 component: pdhB.
Enzyme N6-(S-propyldihydrolipoyl)lysine => Enzyme N6-(dihydrolipoyl)lysine + Propanoyl-CoA. Propanoyl-CoA + Enzyme N6-(dihydrolipoyl)lysine <=> CoA + Enzyme N6-(S-propyldihydrolipoyl)lysine (R10998, EC 2.3.1.168). Catalysed by 2-oxoisovalerate dehydrogenase E2 component (dihydrolipoyl transacylase): pdhC (ERS450000_03093).
Enzyme N6-(dihydrolipoyl)lysine => Enzyme N6-(lipoyl)lysine. Enzyme N6-(dihydrolipoyl)lysine + NAD+ <=> Enzyme N6-(lipoyl)lysine + NADH + H+ (R07618, EC 1.8.1.4). Catalysed by dihydrolipoyl dehydrogenase: lpd (ERS450000_04616).
Propanoate <=> Propanoyl phosphate. ATP + Propanoate <=> ADP + Propanoyl phosphate (R01353, EC 2.7.2.1). Catalysed by acetate kinase: ackA (ERS450000_04526).
Propenoyl-CoA => Propanoyl-CoA. Propanoyl-CoA + NADP+ <=> Propenoyl-CoA + NADPH + H+ (R00919, EC 1.3.1.-). Catalysed by acrylyl-CoA reductase (NADPH): yhdH (ERS450000_04248).
beta-Alanine <=> 3-Oxopropanoate. beta-Alanine + 2-Oxoglutarate <=> 3-Oxopropanoate + L-Glutamate (R00908, EC 2.6.1.19). Catalysed by 4-aminobutyrate aminotransferase / (S)-3-amino-2-methylpropionate transaminase / 5-aminovalerate transaminase: gabT (ERS450000_00335).
Acetyl-CoA => Malonyl-CoA. ATP + Acetyl-CoA + HCO3- <=> ADP + Orthophosphate + Malonyl-CoA (R00742, EC 6.4.1.2). Catalysed by acetyl-CoA carboxylase, biotin carboxylase subunit: accC_1 (ERS450000_00321); acetyl-CoA carboxylase biotin carboxyl carrier protein: accB (ERS450000_00320); acetyl-CoA/propionyl-CoA/long-chain acyl-CoA carboxylase, biotin carboxylase, biotin carboxyl carrier protein: accA1_1; acetyl-CoA/propionyl-CoA carboxylase carboxyl transferase subunit: accD5_2.
(S)-Methylmalonate semialdehyde => Propanoyl-CoA. (S)-Methylmalonate semialdehyde + CoA + NAD+ <=> Propanoyl-CoA + CO2 + NADH + H+ (R00935, EC 1.2.1.27). Catalysed by malonate-semialdehyde dehydrogenase (acetylating) / methylmalonate-semialdehyde dehydrogenase: mmsA.
Succinate <=> Succinyl-CoA. ATP + Succinate + CoA <=> ADP + Orthophosphate + Succinyl-CoA (R00405, EC 6.2.1.5). Catalysed by succinyl-CoA synthetase alpha subunit: sucD (ERS450000_04914); succinyl-CoA synthetase beta subunit: sucC (ERS450000_04913).

This pathway is Propanoate metabolism - Nocardia farcinica NCTC11134.
KEGG pathway nfr00640
Class: Metabolism > Carbohydrate metabolism

Modules complete in this genome
Propanoyl-CoA metabolism, propanoyl-CoA => succinyl-CoA (M00741)
Methylcitrate cycle (M00982)
